Citrate cycle (TCA cycle) in Saccharomyces cerevisiae S288C
Subsystem of The Consensus Genome-Scale Metabolic Model of Yeast (hongzhonglu/digital_cell_course), a genome-scale metabolic model of Saccharomyces cerevisiae S288C. It holds 13 reactions and 22 genes.

- fumarate + H2O <=> (S)-malate in the cytoplasm. fumarase, cytoplasmic (EC 4.2.1.2), encoded by FUM1. PMID 11585823, 20231875.
- (S)-malate + NAD <=> H+ + NADH + oxaloacetate in the cytoplasm. malate dehydrogenase, cytoplasmic (EC 1.1.1.37), encoded by MDH2. PMID 11914276.
- isocitrate + NAD => 2-oxoglutarate + carbon dioxide + NADH in the mitochondrion. isocitrate dehydrogenase (NAD+) (EC 1.1.1.41), encoded by IDH1 and IDH2. PMID 1644826.
- 2-oxoglutarate + H+ + lipoamide => carbon dioxide + S(8)-succinyldihydrolipoamide in the mitochondrion. oxoglutarate dehydrogenase (lipoamide) (EC 1.2.4.2, 1.8.1.4, 2.3.1.61), encoded by (KGD2 and LPD1 and KGD1 and KGD4) or (KGD2 and LPD1 and KGD1). PMID 10224250.
- coenzyme A + S(8)-succinyldihydrolipoamide => dihydrolipoamide + succinyl-CoA in the mitochondrion. oxoglutarate dehydrogenase (dihydrolipoamide S-succinyltransferase) (EC 1.2.4.2, 1.8.1.4, 2.3.1.61), encoded by (KGD2 and LPD1 and KGD1 and KGD4) or (KGD2 and LPD1 and KGD1). PMID 2178788.
- ADP + phosphate + succinyl-CoA => ATP + coenzyme A + succinate in the mitochondrion. succinate-CoA ligase (ADP-forming) (EC 6.2.1.5), encoded by LSC2 and LSC1. PMID 9874242.
- FADH2 + fumarate <=> FAD + H+ + succinate in the mitochondrion. fumarate reductase (EC 1.3.1.6), encoded by FRD1. PMID 22672422, 8946166, 9587404. model.S(606,350) curated (PR #222)
- succinate + ubiquinone-6 <=> fumarate + ubiquinol-6 in the mitochondrion. succinate dehydrogenase (ubiquinone-6) (EC 1.3.5.1), encoded by (SDH4 and SDH9 and SDH3 and SDH2) or (SDH4 and SDH3 and SDH1 and SDH2) or (SHH4 and SDH9 and SDH3 and SDH2). PMID 9929002.
- fumarate + H2O <=> (S)-malate in the mitochondrion. fumarase (EC 4.2.1.2), encoded by FUM1. PMID 9627400.
- (S)-malate + NAD <=> H+ + NADH + oxaloacetate in the mitochondrion. malate dehydrogenase (EC 1.1.1.37), encoded by MDH1. PMID 9175438.
- acetyl-CoA + H2O + oxaloacetate => citrate + coenzyme A + H+ in the mitochondrion. citrate synthase (EC 2.3.3.1), encoded by CIT1 or CIT3. PMID 9140965.
- (S)-malate + NAD <=> H+ + NADH + oxaloacetate in the peroxisome. malate dehydrogenase, peroxisomal (EC 1.1.1.37), encoded by MDH3. PMID 9175438.
- isocitrate + NADP(+) => 2-oxoglutarate + carbon dioxide + NADPH in the mitochondrion. isocitrate dehydrogenase (EC 1.1.1.42), encoded by IDP1. PMID 1989987, 8099357.